Anaplerotic Reactions in an organism or community that the file does not name
Subsystem of SRR9206027.asm1 (Gibbons-Lab/2021_microbiome_course_data), a genome-scale metabolic model of an organism or community that the file does not name. It holds 5 reactions and 5 genes.
The model file names no subsystems; reactions are grouped by the subsystem or pathway that their identifiers have in BiGG, VMH, KEGG or MetaCyc, so a group may be only a fragment of its pathway.

- L-Malate + NAD+ -> CO2 + NADH + Pyruvate in the cytosol. Malic enzyme (NAD) (EC 1.1.1.38, 1.1.1.39), encoded by k141_25_193. Rhea 12653, 12654; KEGG R00214; MetaNetX MNXR101446.
- L-Malate + NADP+ -> CO2 + NADPH + Pyruvate in the cytosol. Malic enzyme (NADP) (EC 1.1.1.40), encoded by k141_25_193. Rhea 18253, 18254; KEGG R00216; MetaNetX MNXR101443.
- H2O + Diphosphate -> H+ + 2 Phosphate in the cytosol. Inorganic diphosphatase (EC 3.6.1.1), encoded by k141_120_105 or k141_132_216 or k141_23_34. Rhea 24576, 24577; KEGG R00004; MetaNetX MNXR100808.
- H2O + Inorganic triphosphate -> H+ + Phosphate + Diphosphate in the cytosol. Inorganic triphosphatase (EC 3.6.1.25), encoded by k141_132_216. Rhea 14157, 14158; KEGG R00138; MetaNetX MNXR103069.
- ATP + Oxaloacetate -> ADP + CO2 + Phosphoenolpyruvate in the cytosol. Phosphoenolpyruvate carboxykinase (EC 4.1.1.49), encoded by k141_19_33. Rhea 18617, 18618; KEGG R00341; MetaNetX MNXR103099.

Genes: k141_25_193, k141_120_105, k141_132_216, k141_23_34, k141_19_33